Phenylalanine metabolism in Eubacterium siraeum V10Sc8a
Subsystem of AGORA2 Eubacterium siraeum V10Sc8a, a genome-scale metabolic model of Eubacterium siraeum V10Sc8a, version 2.01. It holds 12 reactions and 12 genes.

- D-Erythrose 4-phosphate + Water + Phosphoenolpyruvate => 2-Dehydro-3-deoxy-D-arabino-heptonate 7-phosphate + hydrogenphosphate in the cytosol. 3-deoxy-D-arabino-heptulosonate 7-phosphate synthetase (EC 4.1.2.15), encoded by (ES1_05350 or ES1_26340) and unknown genes.
- 2-Dehydro-3-deoxy-D-arabino-heptonate 7-phosphate => 3-Dehydroquinate + hydrogenphosphate in the cytosol. 3-dehydroquinate synthase (EC 4.2.3.4), encoded by ES1_09810.
- 3-Dehydroquinate => 3-Dehydroshikimate + Water in the cytosol. 3-dehydroquinate dehydratase, irreversible (EC 4.2.1.10), encoded by ES1_12140.
- 3-Dehydroshikimate + proton + Nicotinamide adenine dinucleotide phosphate - reduced <=> Nicotinamide adenine dinucleotide phosphate + Shikimate in the cytosol. shikimate dehydrogenase (EC 1.1.1.25), encoded by ES1_25860.
- ATP + Shikimate => ADP + proton + Shikimate 5-phosphate in the cytosol. shikimate kinase (EC 2.7.1.71), encoded by 717961.3.188_1.peg or 717961.3.920_1.peg.
- Phosphoenolpyruvate + Shikimate 5-phosphate <=> 5-O-(1-Carboxyvinyl)-3-phosphoshikimate + hydrogenphosphate in the cytosol. 3-phosphoshikimate 1-carboxyvinyltransferase (EC 2.5.1.19), encoded by 717961.3.1817_6.peg.
- 5-O-(1-Carboxyvinyl)-3-phosphoshikimate => chorismate + hydrogenphosphate in the cytosol. chorismate synthase (EC 4.2.3.5), encoded by 717961.3.1816.peg.
- chorismate => Prephenate in the cytosol. chorismate mutase (EC 5.4.99.5), encoded by 717961.3.707_10_13.peg.
- L-Arogenate + Oxaloacetate <=> L-aspartate + Prephenate in the cytosol. L-arogenate:2-oxoglutarate aminotransferase (EC 2.6.1.57), encoded by 717961.3.2336_20.peg.
- proton + Prephenate => Carbon dioxide + Water + keto-phenylpyruvate in the cytosol. prephenate dehydratase (EC 4.2.1.51), encoded by 717961.3.707_10_13.peg.
- 2-Oxoglutarate + L-phenylalanine <=> L-glutamate + keto-phenylpyruvate in the cytosol. Phenylalanine Transaminase (EC 2.6.1.1, 2.6.1.42, 2.6.1.5, 2.6.1.57, 2.6.1.58, 2.6.1.9), encoded by 717961.3.2336_20.peg.
- 4-Hydroxy-2-oxopentanoate => Acetaldehyde + Pyruvate in the cytosol. 4-hydroxy-2-oxopentanoate aldolase (EC 4.1.3.39), encoded by ES1_22750.